Glycine, serine and threonine metabolism in Yarrowia lipolytica
Subsystem of Genome-scale model of Yarrowia lipolytica W29 (yhong075-sketch/iyali26_gem), a genome-scale metabolic model of Yarrowia lipolytica. It holds 32 reactions and 26 genes.

1. Aminoacetone:oxygen oxidoreductase(deaminating)(flavin-containing), EC 1.4.3.4, 1.4.3.21, 1.4.3.6
   H2O + oxygen + aminoacetone => ammonium + hydrogen peroxide + methylglyoxal + H+_p+1  (cytoplasm)
   Genes: YALI1_A16422g

2. aspartate-semialdehyde dehydrogenase, EC 1.2.1.11
   H+_p+1 + NADPH + 4-phospho-L-aspartate => phosphate + NADP(+)_C21H28N7O17P3 + L-aspartate 4-semialdehyde  (cytoplasm)
   Genes: YALI1_D16809g

3. homoserine dehydrogenase (NADP), EC 1.1.1.3
   H+_p+1 + NADPH + L-aspartate 4-semialdehyde => NADP(+)_C21H28N7O17P3 + L-homoserine  (cytoplasm)
   Genes: YALI1_D01188g

4. L-allo-threonine dehydrogenase, EC 1.1.1.381
   NADP(+)_C21H28N7O17P3 + L-allothreonine <=> H+_p+1 + NADPH + L-2-amino-3-oxobutanoate  (cytoplasm)
   Genes: YALI1_C09773g

5. phosphoserine phosphatase (L-serine), EC 3.1.3.3
   H2O + 3-phospho-serine + 2 H+_p+1 => phosphate + L-serine  (cytoplasm)
   Genes: YALI1_B26749g

6. cystathionine beta-synthase, EC 4.2.1.22
   L-homocysteine + L-serine => H2O + L-cystathionine  (cytoplasm)
   Genes: COBRAProtein253

7. cystathionine g-lyase, EC 4.4.1.1, 4.4.1.13
   H2O + L-cystathionine => ammonium + 2-oxobutanoate + L-cysteine  (cytoplasm)
   Genes: YALI1_D00614g or YALI1_F08705g

8. glycine hydroxymethyltransferase, EC 2.1.2.1
   L-serine + THF <=> H2O + 5,10-methylenetetrahydrofolate + L-glycine  (cytoplasm)
   Genes: YALI1_D28569g or YALI1_E19557g

9. L-Serine:glyoxylate aminotransferase, EC 2.6.1.45, 2.6.1.44
   glyoxylate + L-serine <=> L-glycine + hydroxypyruvate  (cytoplasm)
   Genes: YALI1_E19852g

10. L-Serine:pyruvate aminotransferase, EC 2.6.1.51, 2.6.1.44
   pyruvate + L-serine <=> L-alanine + hydroxypyruvate  (cytoplasm)
   Genes: YALI1_E19852g

11. glyoxylate/hydroxypyruvate reductase
   hydroxypyruvate <=> Glycerate  (cytoplasm)
   Genes: COBRAProtein996

12. glycine:oxygen oxidoreductase;Aminoacetic acid:oxygen oxidoreductase
   H2O + oxygen + L-glycine => ammonium + glyoxylate + hydrogen peroxide  (cytoplasm)
   Genes: YALI1_F39058g

13. L-serine deaminase, EC 4.3.1.19, 4.2.1.22, 4.3.1.15, 4.3.1.17, 4.2.3.1, 4.1.99.1, 4.2.1.13
   L-serine => pyruvate + ammonium  (cytoplasm)
   Genes: COBRAProtein470

14. L-serine dehydrogenase, EC 1.1.1.276
   NADP(+)_C21H28N7O17P3 + L-serine => 2 H+_p+1 + NADPH + L-alpha-formylglycine  (cytoplasm)
   Genes: YALI1_C09773g

15. phosphoserine transaminase, EC 2.6.1.52
   L-glutamate + 3-phospho-hydroxypyruvate + H+_p+1 => 2-oxoglutarate + 3-phospho-serine  (cytoplasm)
   Genes: YALI1_F09598g

16. serine racemase, EC 5.1.1.18, 5.1.1.1, 5.1.1.10
   L-serine <=> D-serine  (cytoplasm)
   Genes: YALI1_B25395g

17. glycine C-acetyltransferase, EC 2.3.1.29, 2.3.1.37
   CoA + L-2-amino-3-oxobutanoate => acetyl-CoA + L-glycine  (cytoplasm)

18. homoserine kinase, EC 2.7.1.39
   ATP + L-homoserine => ADP + O-phospho-L-homoserine  (cytoplasm)
   Genes: YALI1_F17962g

19. threonine synthase, EC 4.2.3.1
   H2O + O-phospho-L-homoserine => phosphate + L-threonine  (cytoplasm)
   Genes: YALI1_F30459g

20. L-threonine deaminase, EC 4.3.1.19, 4.3.1.17
   L-threonine => ammonium + 2-oxobutanoate  (cytoplasm)
   Genes: COBRAProtein470

21. threonine aldolase, EC 4.1.2.5, 2.1.2.1, 4.1.2.48
   L-threonine => acetaldehyde + L-glycine  (cytoplasm)
   Genes: COBRAProtein461

22. aspartate kinase, EC 2.7.2.4
   ATP + L-aspartate => ADP + 4-phospho-L-aspartate  (cytoplasm)
   Genes: YALI1_D14532g

23. glycine hydroxymethyltransferase, EC 2.1.2.1
   THF + L-serine => H2O + 5,10-methylenetetrahydrofolate + L-glycine  (mitochondria)
   Genes: YALI1_D28569g or YALI1_E19557g

24. glycine-cleavage complex (lipoamide), EC 1.8.1.4, 2.1.2.10
   L-glycine + lipoamide => CO2 + S(8)-aminomethyldihydrolipoamide  (mitochondria)
   Genes: COBRAProtein387 and YALI1_F04082g and YALI1_D26360g and COBRAProtein385

25. glycine-cleavage system (lipoamide), EC 1.8.1.4, 2.1.2.10
   THF + S(8)-aminomethyldihydrolipoamide => 5,10-methylenetetrahydrofolate + ammonium + dihydrolipoamide  (mitochondria)
   Genes: COBRAProtein387 and YALI1_F04082g and YALI1_D26360g and COBRAProtein385

26. glycine-cleavage complex (lipoamide), EC 1.8.1.4, 2.1.2.10
   NAD + dihydrolipoamide => NADH + lipoamide  (mitochondria)
   Genes: COBRAProtein387 and YALI1_F04082g and YALI1_D26360g and COBRAProtein385

27. glycine-cleavage complex (lipoylprotein), EC 1.4.4.2
   H+_p+1 + L-glycine + lipoylprotein => CO2 + S(8)-aminomethyldihydrolipoylprotein  (mitochondria)
   Genes: COBRAProtein385

28. glycine-cleavage complex (lipoylprotein), EC 2.1.2.10
   THF + S(8)-aminomethyldihydrolipoylprotein => 5,10-methylenetetrahydrofolate + ammonium + dihydrolipoylprotein  (mitochondria)
   Genes: YALI1_F04082g

29. glycine-cleavage complex (lipoylprotein), EC 1.8.1.4
   NAD + dihydrolipoylprotein => H+_p+1 + NADH + lipoylprotein  (mitochondria)
   Genes: YALI1_D26360g

30. L-allo-threonine aldolase, EC 4.1.2.5, 2.1.2.1, 4.1.2.48, 4.1.2.49
   L-allothreonine => acetaldehyde + L-glycine  (cytoplasm)
   Genes: COBRAProtein461

31. L-threonine deaminase, EC 4.3.1.19
   L-threonine => 2-oxobutanoate + ammonium  (mitochondria)
   Genes: YALI1_D03047g

32. phosphoglycerate dehydrogenase, EC 1.1.1.95, 1.1.1.399
   NAD + 3-phosphoglycerate => NADH + 3-phospho-hydroxypyruvate  (cytoplasm)
   Genes: YALI1_F13505g